bin_133 (David-Lee86/min-com-choc): CDP-diacylglycerol biosynthesis I
Organism: an organism or community that the file does not name
4 reactions and 7 genes.

- glycerone phosphate + NAD(P)H + H+ -> sn-glycerol 3-phosphate + NAD(P)+ in the cytosol. sn-Glycerol-3-phosphate:NAD+ 2-oxidoreductase, encoded by bin_133_contig13_29281_30297_-.
- an acyl-CoA + sn-glycerol 3-phosphate -> a 2-lysophosphatidate + CoA in the cytosol. stearoyl-glycerol-3-phosphate O-acyltransferase, encoded by (bin_133_contig9_3236_3529_+) or (bin_133_contig11_39318_39728_+) or (bin_133_contig9_3522_3845_+) or (bin_133_contig11_39728_40354_+).
- an acyl-CoA + a 2-lysophosphatidate -> a phosphatidate + CoA in the cytosol. 1-acyl-sn-glycero-3-phosphate acyltransferase, encoded by bin_133_contig4_394164_394802_+.
- CTP + a phosphatidate + H+ -> a CDP-diacylglycerol + diphosphate in the cytosol. CDP diglyceride pyrophosphorylase, encoded by bin_133_contig4_454222_455019_-.